A KEGG organism pathway
Organism: Campylobacter armoricus (Prokaryotes > Bacteria > Campylobacterota > Campylobacter)
Derived from the reference map by orthology, which does not show that the pathway is active here.

[Reaction sequence 1]
Step 1: Pyruvate => (S)-2-Acetolactate. (S)-2-Acetolactate + CO2 <=> 2 Pyruvate (R00226, EC 2.2.1.6). Catalysed by acetolactate synthase I/II/III large subunit: ilvI (CARM_0897); acetolactate synthase I/III small subunit: ilvH (CARM_0896).
Step 2: (S)-2-Acetolactate <=> 3-Hydroxy-3-methyl-2-oxobutanoic acid (R05071, EC 1.1.1.86). Catalysed by ketol-acid reductoisomerase: ilvC (CARM_0970).
Step 3: 3-Hydroxy-3-methyl-2-oxobutanoic acid => (R)-2,3-Dihydroxy-3-methylbutanoate. (R)-2,3-Dihydroxy-3-methylbutanoate + NADP+ <=> 3-Hydroxy-3-methyl-2-oxobutanoic acid + NADPH + H+ (R04440, EC 1.1.1.86). Catalysed by ketol-acid reductoisomerase: ilvC.
* Alternative to steps 2-3: (S)-2-Acetolactate => (R)-2,3-Dihydroxy-3-methylbutanoate. (R)-2,3-Dihydroxy-3-methylbutanoate + NADP+ <=> (S)-2-Acetolactate + NADPH + H+ (R04439, EC 1.1.1.86). Catalysed by ketol-acid reductoisomerase: ilvC.
Step 4: (R)-2,3-Dihydroxy-3-methylbutanoate => 3-Methyl-2-oxobutanoic acid. (R)-2,3-Dihydroxy-3-methylbutanoate <=> 3-Methyl-2-oxobutanoic acid + H2O (R04441, EC 4.2.1.9). Catalysed by dihydroxy-acid dehydratase: ilvD (CARM_1617).
Step 5: 3-Methyl-2-oxobutanoic acid <=> L-Valine. L-Valine + 2-Oxoglutarate <=> 3-Methyl-2-oxobutanoic acid + L-Glutamate (R01214, EC 2.6.1.42). Catalysed by branched-chain amino acid aminotransferase: ilvE (CARM_1438).
Step 6: New starting compound: 2-Oxobutanoate => (S)-2-Aceto-2-hydroxybutanoate. Pyruvate + 2-Oxobutanoate <=> (S)-2-Aceto-2-hydroxybutanoate + CO2 (R08648, EC 2.2.1.6). Catalysed by acetolactate synthase I/II/III large subunit: ilvI; acetolactate synthase I/III small subunit: ilvH.
Step 7: (S)-2-Aceto-2-hydroxybutanoate <=> (R)-3-Hydroxy-3-methyl-2-oxopentanoate (R05069, EC 1.1.1.86). Catalysed by ketol-acid reductoisomerase: ilvC.
Step 8: (R)-3-Hydroxy-3-methyl-2-oxopentanoate => (R)-2,3-Dihydroxy-3-methylpentanoate. (R)-2,3-Dihydroxy-3-methylpentanoate + NADP+ <=> (R)-3-Hydroxy-3-methyl-2-oxopentanoate + NADPH + H+ (R05068, EC 1.1.1.86). Catalysed by ketol-acid reductoisomerase: ilvC.
Step 9: (R)-2,3-Dihydroxy-3-methylpentanoate => (S)-3-Methyl-2-oxopentanoic acid. (R)-2,3-Dihydroxy-3-methylpentanoate <=> (S)-3-Methyl-2-oxopentanoic acid + H2O (R05070, EC 4.2.1.9). Catalysed by dihydroxy-acid dehydratase: ilvD.
Step 10: (S)-3-Methyl-2-oxopentanoic acid <=> L-Isoleucine. L-Isoleucine + 2-Oxoglutarate <=> (S)-3-Methyl-2-oxopentanoic acid + L-Glutamate (R02199, EC 2.6.1.42). Catalysed by branched-chain amino acid aminotransferase: ilvE.

[Further reactions]
* 3-Methyl-2-oxobutanoic acid + Acetyl-CoA => alpha-Isopropylmalate. alpha-Isopropylmalate + CoA <=> Acetyl-CoA + 3-Methyl-2-oxobutanoic acid + H2O (R01213, EC 2.3.3.13). Catalysed by 2-isopropylmalate synthase: CARM_0844.
* L-Aspartate => 4-Phospho-L-aspartate. ATP + L-Aspartate <=> ADP + 4-Phospho-L-aspartate (R00480, EC 2.7.2.4). Catalysed by aspartate kinase: lysC (CARM_0733).
* 4-Phospho-L-aspartate => L-Aspartate 4-semialdehyde. L-Aspartate 4-semialdehyde + Orthophosphate + NADP+ <=> 4-Phospho-L-aspartate + NADPH + H+ (R02291, EC 1.2.1.11). Catalysed by aspartate-semialdehyde dehydrogenase: asd (CARM_0531).
* Links 2-Oxoglutarate + L-Phenylalanine and L-Glutamate + Phenylpyruvate. L-Phenylalanine + 2-Oxoglutarate <=> Phenylpyruvate + L-Glutamate (R00694, EC 2.6.1.1). Catalysed by aspartate aminotransferase: aspB (CARM_0589).
* Links 2-Oxoglutarate + L-Tyrosine and L-Glutamate + 3-(4-Hydroxyphenyl)pyruvate. L-Tyrosine + 2-Oxoglutarate <=> 3-(4-Hydroxyphenyl)pyruvate + L-Glutamate (R00734, EC 2.6.1.1). Catalysed by aspartate aminotransferase: aspB.
* 2-Oxoglutarate => Succinyl-CoA. 2 Reduced ferredoxin + Succinyl-CoA + CO2 + 2 H+ <=> 2 Oxidized ferredoxin + 2-Oxoglutarate + CoA (R01197, EC 1.2.7.11, 1.2.7.3). Catalysed by 2-oxoglutarate/2-oxoacid ferredoxin oxidoreductase subunit alpha: oorA (CARM_0900); 2-oxoglutarate/2-oxoacid ferredoxin oxidoreductase subunit beta: oorB (CARM_0899); 2-oxoglutarate ferredoxin oxidoreductase subunit delta: oorD (CARM_0901); 2-oxoglutarate ferredoxin oxidoreductase subunit gamma: oorC (CARM_0898).
* Pyruvate => Acetyl-CoA. 2 Reduced ferredoxin + Acetyl-CoA + CO2 + 2 H+ <=> 2 Oxidized ferredoxin + Pyruvate + CoA (R01196, EC 1.2.7.1, 1.2.7.11). Catalysed by 2-oxoglutarate/2-oxoacid ferredoxin oxidoreductase subunit alpha: oorA; 2-oxoglutarate/2-oxoacid ferredoxin oxidoreductase subunit beta: oorB; pyruvate-ferredoxin/flavodoxin oxidoreductase: por (CARM_0366).
* Pyruvate => Acetyl-CoA. Pyruvate + CoA + Oxidized flavodoxin <=> Acetyl-CoA + CO2 + Reduced flavodoxin (R10866, EC 1.2.8.1). Catalysed by pyruvate-ferredoxin/flavodoxin oxidoreductase: por.
* 2-Oxobutanoate <=> (S)-2-Aminobutanoate. (S)-2-Aminobutanoate + 2-Oxoglutarate <=> 2-Oxobutanoate + L-Glutamate (R10991, EC 2.6.1.42). Catalysed by branched-chain amino acid aminotransferase: ilvE.
* Oxaloacetate <=> L-Aspartate. L-Aspartate + 2-Oxoglutarate <=> Oxaloacetate + L-Glutamate (R00355, EC 2.6.1.1). Catalysed by aspartate aminotransferase: aspB.
* 4-Methyl-2-oxopentanoate <=> L-Leucine. L-Leucine + 2-Oxoglutarate <=> 4-Methyl-2-oxopentanoate + L-Glutamate (R01090, EC 2.6.1.42). Catalysed by branched-chain amino acid aminotransferase: ilvE.
* Links 2-Oxo-5-methylthiopentanoic acid and Homomethionine. 2-Oxo-5-methylthiopentanoic acid + L-Amino acid <=> Homomethionine + 2-Oxo acid (R08622, EC 2.6.1.-). Catalysed by branched-chain amino acid aminotransferase: ilvE.
* Links 2-Oxo-6-methylthiohexanoic acid and Dihomomethionine. 2-Oxo-6-methylthiohexanoic acid + L-Amino acid <=> Dihomomethionine + 2-Oxo acid (R08626, EC 2.6.1.-). Catalysed by branched-chain amino acid aminotransferase: ilvE.

Name of this pathway: 2-Oxocarboxylic acid metabolism - Campylobacter armoricus
KEGG pathway carm01210
Class: Pathway map

[Modules complete in this genome]
* Valine/isoleucine biosynthesis, pyruvate => valine / 2-oxobutanoate => isoleucine (M00019)
* Pyruvate oxidation, pyruvate => acetyl-CoA (M00307)
